One subsystem of 1261069.4 (emmamglass/Gardnerella_Pangenome), a genome-scale metabolic model of Gardnerella vaginalis JCP8481A: 13 reactions and 13 genes.
The model file names no subsystems; reactions are grouped by the subsystem or pathway that their identifiers have in BiGG, VMH, KEGG or MetaCyc, so a group may be only a fragment of its pathway.
Gene identifiers with a prefix, such as bph:Bphy_6284, appear to be sequence matches in KEGG and can belong to other species.

reaction | equation | compartment | EC | gene rule | PMID
Creatine amidinohydrolase | Creatine + H2O -> Urea + Sarcosine | cytosol | 3.5.3.3 | bph:Bphy_6284 | -
Aspartate Kinase | ATP + L-Aspartate <-> ADP + 4-Phospho-L-aspartate | cytosol | 2.7.2.4 | gvg:HMPREF0421_20042 or blo:BL0493 | -
Aspartate-Semialdehyde Dehydrogenase | 4-Phospho-L-aspartate + NADPH + H+ <-> L-Aspartate4-semialdehyde + NADP + Phosphate | cytosol | 1.2.1.11 | kci:CKCE_0405 or gva:HMPREF0424_0130 | -
L-2,4-diaminobutyrate:2-oxoglutarate 4-aminotransferase | L-Glutamate + L-Aspartate4-semialdehyde <-> L-2,4-Diaminobutyrate + 2-Oxoglutarate | cytosol | 2.6.1.-, 2.6.1.76 | mmob:F6R98_00885 | -
Homoserine Dehydrogenase | L-Homoserine + NAD <-> NADH + H+ + L-Aspartate4-semialdehyde | cytosol | 1.1.1.3 | gva:HMPREF0424_1231 | -
Homoserine Dehydrogenase | NADP + L-Homoserine <-> NADPH + H+ + L-Aspartate4-semialdehyde | cytosol | 1.1.1.3 | gva:HMPREF0424_1231 | -
L-O-Phosphoserine phosphohydrolase | phosphoserine + H2O -> Phosphate + L-Serine | cytosol | 3.1.3.3 | gva:HMPREF0424_0898 | -
L-Serine Ammonia-Lyase | L-Serine -> Pyruvate + NH3 | cytosol | 4.2.1.13, 4.3.1.17, 4.3.1.19 | gva:HMPREF0424_0569 | -
5,10-Methylenetetrahydrofolate:glycine hydroxymethyltransferase | L-Serine + Tetrahydrofolate <-> H2O + Glycine + 5-10-Methylenetetrahydrofolate | cytosol | 2.1.2.1 | emt:CPZ25_004365 | -
Tryptophan Synthase | L-Serine + Indoleglycerol phosphate <-> H2O + L-Tryptophan + Glyceraldehyde3-phosphate | cytosol | 4.2.1.20 | gva:HMPREF0424_1349 | -
L-Serine Hydro-Lyase (Adding Homocysteine; L-Cystathionine-Forming) | L-Serine + Homocysteine <-> H2O + (2R)-2-azaniumyl-4-{[(2R)-2-azaniumyl-2-carboxylatoethyl]sulfanyl}butanoate | cytosol | 4.2.1.22 | - | -
ATP:L-homoserine O-phosphotransferase | ATP + L-Homoserine -> ADP + H+ + O-Phospho-L-homoserine | cytosol | 2.7.1.39 | gva:HMPREF0424_1230 | -
O-Phospho-L-homoserine phospho-lyase (adding water) | O-Phospho-L-homoserine + H2O -> L-Threonine + Phosphate | cytosol | 4.2.3.1, 4.2.99.2 | gva:HMPREF0424_1019 | -

Subsystem: Glycine, serine and threonine metabolism